One subsystem of AGORA2 Cutibacterium acnes ATCC 11828, a genome-scale metabolic model of Cutibacterium acnes ATCC 11828, version 2.01: 19 reactions and 43 genes.

1. ATP:D-allose 6-phosphotransferase
   D-Allose + ATP <=> ADP + D-Allose 6-phosphate + H+  (cytosol)
   Genes: WP_032496338.1

2. D-Fructose 2-phosphate phosphatase
   beta-D-Fructose 2-phosphate + H2O <=> D-Fructose + H+ + phosphate  (cytosol)
   Genes: WP_023269140.1

3. D-Glucose:D-fructose oxidoreductase
   D-Fructose + D-glucose <=> Gluconolactone + D-glucitol  (cytosol)
   Genes: TIIST44_RS06515 or TIIST44_RS06520

4. D-Sorbitol Dehydrogenase (D-Fructose Producing), EC 1.1.1.14, 1.1.1.15
   NAD+ + D-glucitol => D-Fructose + H+ + NADH  (cytosol)
   Genes: TIIST44_RS09935

5. Hexokinase (D-Fructose:ATP), EC 2.7.1.1, 2.7.1.4
   ATP + D-Fructose => ADP + D-Fructose 6-phosphate + H+  (cytosol)

6. ADP:D-fructose-6-phosphate 1-phosphotransferase
   ADP + D-Fructose 6-phosphate <=> AMP + D-Fructose 1,6-bisphosphate + H+  (cytosol)
   Genes: WP_002512721.1 or TIIST44_RS04675 or TIIST44_RS08445 or WP_002513499.1

7. Mannose-6-Phosphate Isomerase, EC 5.3.1.8
   D-Mannose 6-phosphate <=> D-Fructose 6-phosphate  (cytosol)
   Genes: (TIIST44_RS03095 or TIIST44_RS06905 or TIIST44_RS04630) or (WP_002512711.1 or WP_002513186.1)

8. Ketohexokinase, EC 2.7.1.3
   ATP + D-Fructose => ADP + D-Fructose 1-phosphate + H+  (cytosol)
   Genes: TIIST44_RS01800

9. D-Fructose 1-Phosphate D-Glyceraldehyde-3-Phosphate-Lyase, EC 4.1.2.13
   D-Fructose 1-phosphate <=> Dihydroxyacetone phosphate + D-Glyceraldehyde  (cytosol)
   Genes: TIIST44_RS02850

10. Triokinase, EC 2.7.1.28
   ATP + D-Glyceraldehyde => ADP + Glyceraldehyde 3-phosphate + H+  (cytosol)
   Genes: TIIST44_RS11080 or TIIST44_RS04140 or TIIST44_RS04295 or TIIST44_RS04820 or WP_002533181.1 or TIIST44_RS03945 or TIIST44_RS10990 or TIIST44_RS09050 or TIIST44_RS05625 or TIIST44_RS07760 or TIIST44_RS05845

11. xylose isomerase, EC 5.3.1.5
   D-glucose <=> D-Fructose  (cytosol)
   Genes: WP_014604234.1 or TIIST44_RS03370

12. ATP:erythritol 4-phosphotransferase
   ATP + Erythritol <=> ADP + D-Erythritol 4-phosphate  (cytosol)
   Genes: TIIST44_RS04320 or WP_002512652.1

13. Fructose-2, 6-Bisphosphate 2-Phosphatase, EC 3.1.3.46
   beta-D-fructofuranose 2,6-bisphosphate(4-) + H2O => D-Fructose 6-phosphate + phosphate  (cytosol)
   Genes: TIIST44_RS03185 or TIIST44_RS03175 or TIIST44_RS03180 or TIIST44_RS00530

14. Fucokinase, EC 2.7.1.52
   ATP + L-fucose => ADP + L-Fucose 1-phosphate + H+  (cytosol)
   Genes: WP_002512859.1 or TIIST44_RS05340

15. mannose-1-phosphate guanylyltransferase, EC 2.7.7.13
   GTP + H+ + D-Mannose 1-phosphate => GDP-alpha-D-mannose(2-) + Diphosphate  (cytosol)
   Genes: (TIIST44_RS01305 or WP_002514695.1) or (TIIST44_RS01305 or WP_002514695.1)

16. mannitol:NAD+ 1-oxidoreductase
   D-Mannitol + NAD+ <=> H+ + D-Mannose + NADH  (cytosol)
   Genes: WP_002512681.1

17. Hexokinase (D-Mannose:ATP), EC 2.7.1.1, 2.7.1.7
   ATP + D-Mannose => ADP + H+ + D-Mannose 6-phosphate  (cytosol)

18. Phosphomannomutase, EC 5.4.2.8
   D-Mannose 1-phosphate <=> D-Mannose 6-phosphate  (cytosol)
   Genes: WP_002514724.1

19. salicylaldehyde:NAD+ oxidoreductase
   H2O + NAD+ + Salicylaldehyde <=> 2 H+ + NADH + Salicylic acid, o-Hydroxybenzoic acid  (cytosol)
   Genes: TIIST44_RS06220 or WP_002513042.1

Subsystem: Fructose and mannose metabolism